One subsystem of Path2Models BMID000000140739, a genome-scale metabolic model of Koribacter versatilis (strain Ellin345): 20 reactions and 26 genes.
The model assigns no subsystems; reactions are grouped by the KEGG pathway of their KEGG reaction, so a group may be only a fragment of its pathway. Arrows are two-way because the pipeline did not curate directions.

reaction | equation | compartment | EC | gene rule | PMID
D-glycero-beta-D-manno-heptose-7-phosphate aldose-ketose-isomerase | sedoheptulose 7-phosphate(2-) ⇌ D-glycero-beta-D-manno-heptose 7-phosphate | intracellular | 5.3.1.28 | Acid345_3790 | -
ATP:D-glycero-beta-D-manno-heptose 7-phosphate 1-phosphotransferase | H(+) + D-glycero-beta-D-manno-heptose 1,7-bisphosphate + ADP ⇌ D-glycero-beta-D-manno-heptose 7-phosphate + ATP | intracellular | 2.7.1.167 | Acid345_3810 | -
D-glycero-beta-D-manno-heptose 1,7-bisphosphate 7-phosphohydrolase | D-glycero-beta-D-manno-heptose 1,7-bisphosphate + H2O ⇌ D-glycero-beta-D-manno-heptose 1-phosphate + phosphate | intracellular | 3.1.3.82 | Acid345_3809 | -
ATP:D-glycero-beta-D-manno-heptose 1-phosphate adenylyltransferase | H(+) + D-glycero-beta-D-manno-heptose 1-phosphate + ATP ⇌ diphosphate(3-) + ADP-D-glycero-D-manno-heptose(2-) | intracellular | 2.7.7.70 | Acid345_3810 | -
ADP-D-glycero-D-manno-heptose 6-epimerase | ADP-D-glycero-D-manno-heptose(2-) ⇌ ADP-L-glycero-beta-D-manno-heptose | intracellular | 5.1.3.20 | Acid345_3812 or MetaCyc_GHL8_3841_MONOMER | -
CTP:3-deoxy-D-manno-octulosonate cytidylyltransferase | H(+) + diphosphate(3-) + CMP-3-deoxy-D-manno-octulosonate ⇌ CTP(3-) + 3-deoxy-D-manno-octulosonate | intracellular | 2.7.7.38 | Acid345_0573 or MetaCyc_GHL8_579_MONOMER | -
3-Deoxy-D-manno-octulosonate-8-phosphate 8-phosphohydrolase | phosphate + 3-deoxy-D-manno-octulosonate ⇌ 8-phosphonato-3-deoxy-D-manno-oct-2-ulosonate(3-) + H2O | intracellular | 3.1.3.45 | Acid345_2842 or Acid345_3769 or MetaCyc_GHL8_2865_MONOMER or MetaCyc_GHL8_3798_MONOMER | -
phosphoenolpyruvate:D-arabinose-5-phosphate C-(1-carboxyvinyl)transferase (phosphate-hydrolysing, 2-carboxy-2-oxoethyl-forming) | D-arabinose 5-phosphate + H2O + phosphoenolpyruvate ⇌ 8-phosphonato-3-deoxy-D-manno-oct-2-ulosonate(3-) + phosphate | intracellular | 2.5.1.55, 4.1.2.16 | Acid345_3669 or MetaCyc_GHL8_3698_MONOMER | -
R05146 | (KDO)2-(lauroyl)-lipid IVA + holo-[acyl-carrier protein] ⇌ a dodecanoyl-[acp] + (KDO)2-lipid IVA | intracellular | 2.3.1.- | Acid345_2346 | -
CMP-3-deoxy-D-manno-oct-2-ulosonate:(KDO)-lipid IVA 3-deoxy-D-manno-oct-2-ulosonate transferase | H(+) + CMP + (KDO)2-lipid IVA ⇌ (KDO)-lipid IVA + CMP-3-deoxy-D-manno-octulosonate | intracellular | 2.4.99.13 | Acid345_4718 | -
CMP-3-deoxy-D-manno-oct-2-ulosonate:lipid IVA 3-deoxy-D-manno-oct-2-ulosonate transferase | H(+) + (KDO)-lipid IVA + CMP ⇌ lipid IVA(4-) + CMP-3-deoxy-D-manno-octulosonate | intracellular | 2.4.99.12 | Acid345_4718 or MetaCyc_GHL8_4769_MONOMER | -
ATP:2,3,2',3'-tetrakis(3-hydroxytetradecanoyl)-D-glucosaminyl-beta-D-1,6-glucosaminyl-alpha-phosphate 4-O'-phosphotransferase | H(+) + lipid IVA(4-) + ADP ⇌ lipid A disaccharide + ATP | intracellular | 2.7.1.130 | Acid345_4719 or MetaCyc_GHL8_4770_MONOMER | -
UDP-2,3-bis(3-hydroxytetradecanoyl)glucosamine:2,3-bis-(3-hydroxytetradecanoyl)-alpha-D-glucosaminyl-1-phosphate 2,3-bis(3-hydroxytetradecanoyl)-glucosaminyltransferase | H(+) + lipid A disaccharide + UDP ⇌ UDP-2,3-bis(3-hydroxytetradecanoyl)-D-glucosamine(2-) + lipid X(2-) | intracellular | 2.4.1.182 | Acid345_2535 or MetaCyc_GHL8_2557_MONOMER or MetaCyc_GHL8_4770_MONOMER | -
UDP-2,3-bis[(3R)-3-hydroxymyristoyl]-alpha-D-glucosamine 2,3-bis[(3R)-3-hydroxymyristoyl]-beta-D-glucosaminyl 1-phosphate phosphohydrolase | 2 H(+) + lipid X(2-) + UMP(2-) ⇌ UDP-2,3-bis(3-hydroxytetradecanoyl)-D-glucosamine(2-) + H2O | intracellular | 3.6.1.54 | - | -
(3R)-3-hydroxymyristoyl-[acyl-carrier protein]:UDP-3-O-[(3R)-3-hydroxymyristoyl]-alpha-D-glucosamine N-acetyltransferase | UDP-2,3-bis(3-hydroxytetradecanoyl)-D-glucosamine(2-) + holo-[acyl-carrier protein] ⇌ (3R)-3-Hydroxytetradecanoyl-[acyl-carrier protein] + UDP-3-O-[(3R)-3-hydroxytetradecanoyl]-D-glucosamine(1-) | intracellular | 2.3.1.191 | Acid345_1935 or Acid345_2345 | -
(R)-3-Hydroxytetradecanoly-[acyl-carrier-protein]:UDP-N-acetyl-glucosamine 3-O-(3-hydroxytetradecanoyl)transferase | UDP-3-O-[(3R)-3-hydroxytetradecanoyl]-N-acetyl-alpha-D-glucosamine + holo-[acyl-carrier protein] ⇌ (3R)-3-Hydroxytetradecanoyl-[acyl-carrier protein] + UDP-N-acetyl-alpha-D-glucosamine(2-) | intracellular | 2.3.1.129 | Acid345_0235 | -
UDP-3-O-[(3R)-3-hydroxymyristoyl]-N-acetylglucosamine amidohydrolase | H2O + UDP-3-O-[(3R)-3-hydroxytetradecanoyl]-N-acetyl-alpha-D-glucosamine ⇌ UDP-3-O-[(3R)-3-hydroxytetradecanoyl]-D-glucosamine(1-) + acetate | intracellular | 3.5.1.108 | Acid345_0085 or MetaCyc_GHL8_85_MONOMER | -
ATP:D-glycero-alpha-D-manno-heptose 7-phosphate 1-phosphotransferase | H(+) + D-glycero-alpha-D-manno-heptose 1,7-bisphosphate + ADP ⇌ ATP + D-glycero-alpha-D-manno-heptose 7-phosphate | intracellular | 2.7.1.168 | Acid345_2431 | -
D-glycero-alpha-D-manno-heptose 7-phosphate aldose-ketose-isomerase | sedoheptulose 7-phosphate(2-) ⇌ D-glycero-alpha-D-manno-heptose 7-phosphate | intracellular | 5.3.1.28 | Acid345_3790 | -
D-glycero-alpha-D-manno-heptose 1,7-bisphosphate 7-phosphohydrolase | H2O + D-glycero-alpha-D-manno-heptose 1,7-bisphosphate ⇌ D-glycero-alpha-D-manno-heptose 1-phosphate + phosphate | intracellular | 3.1.3.83 | Acid345_3809 | -

Subsystem: Lipopolysaccharide biosynthesis